Degradation of aromatic compounds - Ectopseudomonas alcaliphila
KEGG pathway pall01220
Organism: Ectopseudomonas alcaliphila (Prokaryotes > Bacteria > other Gammaproteobacteria > Ectopseudomonas)
The steps and any description are KEGG's general ones. This genome's genes are matched to them by orthology.
Class: Pathway map

Catechol meta-cleavage, catechol => acetyl-CoA / 4-methylcatechol => propanoyl-CoA (module M00569, complete in this genome):
(1) Catechol => 2-Hydroxymuconate semialdehyde. Catechol + Oxygen <=> 2-Hydroxymuconate semialdehyde (R00816, EC 1.13.11.2). Catalysed by catechol 2,3-dioxygenase: UYA_06705, UYA_06995, UYA_20170.
(2) 2-Hydroxymuconate semialdehyde => 2-Hydroxymuconate. 2-Hydroxymuconate semialdehyde + NAD+ + H2O <=> 2-Hydroxymuconate + NADH + H+ (R02762, EC 1.2.1.85). Catalysed by aminomuconate-semialdehyde/2-hydroxymuconate-6-semialdehyde dehydrogenase: UYA_06710, UYA_06990, UYA_20165.
(3) 2-Hydroxymuconate <=> gamma-Oxalocrotonate (R03966, EC 5.3.2.6). Catalysed by 4-oxalocrotonate tautomerase: UYA_06740, UYA_06960, UYA_20135.
(4) gamma-Oxalocrotonate => 2-Hydroxy-2,4-pentadienoate. gamma-Oxalocrotonate <=> 2-Hydroxy-2,4-pentadienoate + CO2 (R02602, EC 4.1.1.77). Catalysed by 2-oxo-3-hexenedioate decarboxylase: UYA_06735, UYA_06965, UYA_20140.
- Alternative to steps 2-4: 2-Hydroxymuconate semialdehyde => 2-Hydroxy-2,4-pentadienoate. 2-Hydroxy-2,4-pentadienoate + Formate <=> 2-Hydroxymuconate semialdehyde + H2O (R02604, EC 3.7.1.9). Catalysed by 2-hydroxymuconate-semialdehyde hydrolase: UYA_06715, UYA_06985, UYA_20160.
(5) 2-Hydroxy-2,4-pentadienoate => 4-Hydroxy-2-oxopentanoate. 2-Hydroxy-2,4-pentadienoate + H2O <=> 4-Hydroxy-2-oxopentanoate (R02601, EC 4.2.1.80). Catalysed by 2-oxopent-4-enoate/cis-2-oxohex-4-enoate hydratase: UYA_06720, UYA_06980, UYA_07060, UYA_20155.
(6) 4-Hydroxy-2-oxopentanoate => Pyruvate + Acetaldehyde. Acetaldehyde + Pyruvate <=> 4-Hydroxy-2-oxopentanoate (R00750, EC 4.1.3.39). Catalysed by 4-hydroxy 2-oxovalerate aldolase: UYA_06730, UYA_20145; 4-hydroxy-2-oxovalerate/4-hydroxy-2-oxohexanoate aldolase: UYA_06970, UYA_07050.
(7) Acetaldehyde => Acetyl-CoA. Acetaldehyde + CoA + NAD+ <=> Acetyl-CoA + NADH + H+ (R00228, EC 1.2.1.10). Catalysed by acetaldehyde dehydrogenase: UYA_06725, UYA_20150; acetaldehyde/propanal dehydrogenase: UYA_06975, UYA_07055.
(8) New starting compound: 4-Methylcatechol => 2-Hydroxy-5-methyl-cis,cis-muconic semialdehyde. 4-Methylcatechol + Oxygen <=> 2-Hydroxy-5-methyl-cis,cis-muconic semialdehyde (R05295, EC 1.13.11.2). Catalysed by catechol 2,3-dioxygenase: UYA_06705, UYA_06995, UYA_20170.
(9) 2-Hydroxy-5-methyl-cis,cis-muconic semialdehyde => 2-Hydroxy-5-methyl-cis,cis-muconate. 2-Hydroxy-5-methyl-cis,cis-muconic semialdehyde + NAD+ + H2O <=> 2-Hydroxy-5-methyl-cis,cis-muconate + NADH + H+ (R05353, EC 1.2.1.85). Catalysed by aminomuconate-semialdehyde/2-hydroxymuconate-6-semialdehyde dehydrogenase: UYA_06710, UYA_06990, UYA_20165.
(10) 2-Hydroxy-5-methyl-cis,cis-muconate <=> 2-Oxo-5-methyl-cis-muconate (R05389, EC 5.3.2.6). Catalysed by 4-oxalocrotonate tautomerase: UYA_06740, UYA_06960, UYA_20135.
(11) 2-Oxo-5-methyl-cis-muconate => 2-Hydroxy-cis-hex-2,4-dienoate. 2-Oxo-5-methyl-cis-muconate <=> 2-Hydroxy-cis-hex-2,4-dienoate + CO2 (R05374, EC 4.1.1.77). Catalysed by 2-oxo-3-hexenedioate decarboxylase: UYA_06735, UYA_06965, UYA_20140.
- Alternative to steps 9-11: 2-Hydroxy-5-methyl-cis,cis-muconic semialdehyde => 2-Hydroxy-cis-hex-2,4-dienoate. 2-Hydroxy-5-methyl-cis,cis-muconic semialdehyde + H2O <=> Formate + 2-Hydroxy-cis-hex-2,4-dienoate (R05865, EC 3.7.1.9). Catalysed by 2-hydroxymuconate-semialdehyde hydrolase: UYA_06715, UYA_06985, UYA_20160.
(12) 2-Hydroxy-cis-hex-2,4-dienoate => 4-Hydroxy-2-oxohexanoic acid. 2-Hydroxy-cis-hex-2,4-dienoate + H2O <=> 4-Hydroxy-2-oxohexanoic acid (R05864, EC 4.2.1.132). Catalysed by 2-oxopent-4-enoate/cis-2-oxohex-4-enoate hydratase: UYA_06720, UYA_06980, UYA_07060, UYA_20155.
(13) 4-Hydroxy-2-oxohexanoic acid => Pyruvate + Propanal. Propanal + Pyruvate <=> 4-Hydroxy-2-oxohexanoic acid (R05298, EC 4.1.3.43). Catalysed by 4-hydroxy-2-oxovalerate/4-hydroxy-2-oxohexanoate aldolase: UYA_06970, UYA_07050.
(14) Propanal => Propanoyl-CoA. Propanal + NAD+ + CoA <=> Propanoyl-CoA + NADH + H+ (R09097, EC 1.2.1.87). Catalysed by acetaldehyde/propanal dehydrogenase: UYA_06975, UYA_07055.

Benzoate degradation, benzoate => catechol / methylbenzoate => methylcatechol (module M00551, complete in this genome):
(1) Benzoate => (1R,6S)-1,6-Dihydroxycyclohexa-2,4-diene-1-carboxylate. Benzoate + NADH + H+ + Oxygen <=> (1R,6S)-1,6-Dihydroxycyclohexa-2,4-diene-1-carboxylate + NAD+ (R05621, EC 1.14.12.10). Catalysed by benzoate/toluate 1,2-dioxygenase subunit alpha: UYA_06680, UYA_20420; benzoate/toluate 1,2-dioxygenase subunit beta: UYA_06685, UYA_20415; benzoate/toluate 1,2-dioxygenase reductase component: UYA_06690, UYA_20410.
(2) (1R,6S)-1,6-Dihydroxycyclohexa-2,4-diene-1-carboxylate => Catechol. (1R,6S)-1,6-Dihydroxycyclohexa-2,4-diene-1-carboxylate + NAD+ <=> Catechol + NADH + CO2 + H+ (R00813, EC 1.3.1.25). Catalysed by dihydroxycyclohexadiene carboxylate dehydrogenase: benD (UYA_06695), benD (UYA_20405).
(3) New starting compound: Toluate => cis-1,2-Dihydroxy-4-methylcyclohexa-3,5-diene-1-carboxylate. Toluate + Oxygen + NADH + H+ <=> cis-1,2-Dihydroxy-4-methylcyclohexa-3,5-diene-1-carboxylate + NAD+ (R05290, EC 1.14.12.-). Catalysed by benzoate/toluate 1,2-dioxygenase subunit alpha: UYA_06680, UYA_20420; benzoate/toluate 1,2-dioxygenase subunit beta: UYA_06685, UYA_20415; benzoate/toluate 1,2-dioxygenase reductase component: UYA_06690, UYA_20410.
(4) cis-1,2-Dihydroxy-4-methylcyclohexa-3,5-diene-1-carboxylate => 4-Methylcatechol. cis-1,2-Dihydroxy-4-methylcyclohexa-3,5-diene-1-carboxylate + NAD+ <=> 4-Methylcatechol + CO2 + NADH + H+ (R05292, EC 1.3.1.67). Catalysed by dihydroxycyclohexadiene carboxylate dehydrogenase: benD.
(5) New starting compound: o-Toluate => 1,2-Dihydroxy-6-methylcyclohexa-3,5-dienecarboxylate. o-Toluate + Oxygen + NADH + H+ <=> 1,2-Dihydroxy-6-methylcyclohexa-3,5-dienecarboxylate + NAD+ (R05428, EC 1.14.12.-). Catalysed by benzoate/toluate 1,2-dioxygenase subunit alpha: UYA_06680, UYA_20420; benzoate/toluate 1,2-dioxygenase subunit beta: UYA_06685, UYA_20415; benzoate/toluate 1,2-dioxygenase reductase component: UYA_06690, UYA_20410.
(6) 1,2-Dihydroxy-6-methylcyclohexa-3,5-dienecarboxylate => 2,3-Dihydroxytoluene. 1,2-Dihydroxy-6-methylcyclohexa-3,5-dienecarboxylate + NAD+ <=> 2,3-Dihydroxytoluene + NADH + CO2 + H+ (R05314, EC 1.3.1.68). Catalysed by dihydroxycyclohexadiene carboxylate dehydrogenase: benD.
(7) New starting compound: m-Methylbenzoate => 1,6-Dihydroxy-5-methylcyclohexa-2,4-dienecarboxylate. m-Methylbenzoate + NADH + Oxygen + H+ <=> 1,6-Dihydroxy-5-methylcyclohexa-2,4-dienecarboxylate + NAD+ (R05665, EC 1.14.12.-). Catalysed by benzoate/toluate 1,2-dioxygenase subunit alpha: UYA_06680, UYA_20420; benzoate/toluate 1,2-dioxygenase subunit beta: UYA_06685, UYA_20415; benzoate/toluate 1,2-dioxygenase reductase component: UYA_06690, UYA_20410.
(8) 1,6-Dihydroxy-5-methylcyclohexa-2,4-dienecarboxylate => 2,3-Dihydroxytoluene. 1,6-Dihydroxy-5-methylcyclohexa-2,4-dienecarboxylate + NAD+ <=> 2,3-Dihydroxytoluene + CO2 + NADH + H+ (R05309, EC 1.3.1.-). Catalysed by dihydroxycyclohexadiene carboxylate dehydrogenase: benD.

Catechol ortho-cleavage, catechol => 3-oxoadipate (module M00568, complete in this genome):
(1) Catechol => cis,cis-Muconate. Catechol + Oxygen <=> cis,cis-Muconate (R00817, EC 1.13.11.1). Catalysed by catechol 1,2-dioxygenase: UYA_20385.
(2) cis,cis-Muconate <=> (S)-5-Oxo-2,5-dihydrofuran-2-acetate (R06989, EC 5.5.1.1). Catalysed by muconate cycloisomerase: UYA_20395.
(3) (S)-5-Oxo-2,5-dihydrofuran-2-acetate <=> 2-Oxo-2,3-dihydrofuran-5-acetate (R06990, EC 5.3.3.4). Catalysed by muconolactone D-isomerase: UYA_20390.
(4) 2-Oxo-2,3-dihydrofuran-5-acetate => 3-Oxoadipate. 2-Oxo-2,3-dihydrofuran-5-acetate + H2O <=> 3-Oxoadipate (R02991, EC 3.1.1.24). Catalysed by 3-oxoadipate enol-lactonase: UYA_06145, UYA_20345.

Benzene degradation, benzene => catechol (module M00548, complete in this genome):
(1) Benzene => Phenol. Benzene + Oxygen + NADH + H+ <=> Phenol + NAD+ + H2O (R10042, EC 1.14.13.244). Catalysed by phenol/toluene 2-monooxygenase (NADH) P3/A3: UYA_20190; phenol/toluene 2-monooxygenase (NADH) P1/A1: UYA_20200; phenol/toluene 2-monooxygenase (NADH) P2/A2: UYA_20195; phenol/toluene 2-monooxygenase (NADH) P4/A4: UYA_20185; phenol/toluene 2-monooxygenase (NADH) P5/A5: UYA_20180; phenol/toluene 2-monooxygenase (NADH) P0/A0: UYA_20205.
(2) Phenol => Catechol. Phenol + Oxygen + NADH + H+ <=> Catechol + NAD+ + H2O (R10043, EC 1.14.13.244). Catalysed by phenol/toluene 2-monooxygenase (NADH) P3/A3: UYA_20190; phenol/toluene 2-monooxygenase (NADH) P1/A1: UYA_20200; phenol/toluene 2-monooxygenase (NADH) P2/A2: UYA_20195; phenol/toluene 2-monooxygenase (NADH) P4/A4: UYA_20185; phenol/toluene 2-monooxygenase (NADH) P5/A5: UYA_20180; phenol/toluene 2-monooxygenase (NADH) P0/A0: UYA_20205.

Biphenyl degradation, biphenyl => 2-oxopent-4-enoate + benzoate (module M00543, partly present):
(1) Biphenyl => cis-2,3-Dihydro-2,3-dihydroxybiphenyl. Biphenyl + Oxygen + NADH + H+ <=> cis-2,3-Dihydro-2,3-dihydroxybiphenyl + NAD+ (R05263, EC 1.14.12.18). Catalysed by biphenyl 2,3-dioxygenase subunit alpha: UYA_07100; biphenyl 2,3-dioxygenase ferredoxin component: UYA_07085. Alternatively: Biphenyl + Oxygen + NADPH + H+ <=> cis-2,3-Dihydro-2,3-dihydroxybiphenyl + NADP+ (R05264, EC 1.14.12.18). Catalysed by biphenyl 2,3-dioxygenase subunit alpha: UYA_07100; biphenyl 2,3-dioxygenase ferredoxin component: UYA_07085.
(2) cis-2,3-Dihydro-2,3-dihydroxybiphenyl => Biphenyl-2,3-diol. cis-2,3-Dihydro-2,3-dihydroxybiphenyl + NAD+ <=> Biphenyl-2,3-diol + NADH + H+ (R05239, EC 1.3.1.56). Catalysed by cis-2,3-dihydrobiphenyl-2,3-diol dehydrogenase: UYA_07075.
(3) Biphenyl-2,3-diol => 2-Hydroxy-6-oxo-6-phenylhexa-2,4-dienoate. Biphenyl-2,3-diol + Oxygen <=> 2-Hydroxy-6-oxo-6-phenylhexa-2,4-dienoate (R03462, EC 1.13.11.39). Catalysed by biphenyl-2,3-diol 1,2-dioxygenase: UYA_07070.
(4) 2-Hydroxy-6-oxo-6-phenylhexa-2,4-dienoate => 2-Hydroxy-2,4-pentadienoate + Benzoate. Reaction R02606. No gene is listed for this step.
(5) New starting compound: 4-Chlorobiphenyl => cis-2,3-Dihydro-2,3-dihydroxy-4'-chlorobiphenyl. 4-Chlorobiphenyl + Oxygen + NADH + H+ <=> cis-2,3-Dihydro-2,3-dihydroxy-4'-chlorobiphenyl + NAD+ (R05261, EC 1.14.12.18). Catalysed by biphenyl 2,3-dioxygenase subunit alpha: UYA_07100; biphenyl 2,3-dioxygenase ferredoxin component: UYA_07085. Alternatively: 4-Chlorobiphenyl + Oxygen + NADPH + H+ <=> cis-2,3-Dihydro-2,3-dihydroxy-4'-chlorobiphenyl + NADP+ (R05262, EC 1.14.12.18). Catalysed by biphenyl 2,3-dioxygenase subunit alpha: UYA_07100; biphenyl 2,3-dioxygenase ferredoxin component: UYA_07085.
(6) cis-2,3-Dihydro-2,3-dihydroxy-4'-chlorobiphenyl => 2,3-Dihydroxy-4'-chlorobiphenyl. cis-2,3-Dihydro-2,3-dihydroxy-4'-chlorobiphenyl + NAD+ <=> 2,3-Dihydroxy-4'-chlorobiphenyl + NADH + H+ (R05241, EC 1.3.1.56). Catalysed by cis-2,3-dihydrobiphenyl-2,3-diol dehydrogenase: UYA_07075.
(7) 2,3-Dihydroxy-4'-chlorobiphenyl => 2-Hydroxy-6-oxo-6-(4'-chlorophenyl)-hexa-2,4-dienoate. 2,3-Dihydroxy-4'-chlorobiphenyl + Oxygen <=> 2-Hydroxy-6-oxo-6-(4'-chlorophenyl)-hexa-2,4-dienoate (R05245, EC 1.13.11.39). Catalysed by biphenyl-2,3-diol 1,2-dioxygenase: UYA_07070.
(8) 2-Hydroxy-6-oxo-6-(4'-chlorophenyl)-hexa-2,4-dienoate => 2-Hydroxy-2,4-pentadienoate + 4-Chlorobenzoate. Reaction R05359. No gene is listed for this step.

Further reactions:
- 2-Hydroxy-6-ketononatrienedioate => 2-Hydroxy-2,4-pentadienoate. 2-Hydroxy-6-ketononatrienedioate + H2O <=> 2-Hydroxy-2,4-pentadienoate + Fumarate (R06789, EC 3.7.1.14). Catalysed by 2-hydroxy-6-oxonona-2,4-dienedioate hydrolase: UYA_07045.
- 5-Carboxymethyl-2-hydroxymuconate <=> 5-Carboxy-2-oxohept-3-enedioate (R04379, EC 5.3.3.10). Catalysed by 5-carboxymethyl-2-hydroxymuconate isomerase: UYA_06375.
- Succinate + 2-Hydroxy-2,4-pentadienoate => 2-Hydroxy-6-oxonona-2,4-diene-1,9-dioate. 2-Hydroxy-2,4-pentadienoate + Succinate <=> 2-Hydroxy-6-oxonona-2,4-diene-1,9-dioate + H2O (R02603, EC 3.7.1.14). Catalysed by 2-hydroxy-6-oxonona-2,4-dienedioate hydrolase: UYA_07045.
- 4-Methylcatechol => 3-Methyl-cis,cis-hexadienedioate. 4-Methylcatechol + Oxygen <=> 3-Methyl-cis,cis-hexadienedioate (R05299, EC 1.13.11.1). Catalysed by catechol 1,2-dioxygenase: UYA_20385.
- 3-Methyl-cis,cis-hexadienedioate <=> 3-Methylmuconolactone (R09229, EC 5.5.1.1). Catalysed by muconate cycloisomerase: UYA_20395.
- Toluate => cis-1,2-Dihydroxy-4-methylcyclohexa-3,5-diene-1-carboxylate. Toluate + Oxygen + NADPH + H+ <=> cis-1,2-Dihydroxy-4-methylcyclohexa-3,5-diene-1-carboxylate + NADP+ (R05291, EC 1.14.12.-). Catalysed by benzoate/toluate 1,2-dioxygenase subunit alpha: UYA_06680, UYA_20420; benzoate/toluate 1,2-dioxygenase subunit beta: UYA_06685, UYA_20415; benzoate/toluate 1,2-dioxygenase reductase component: UYA_06690, UYA_20410.
- cis-1,2-Dihydroxy-4-methylcyclohexa-3,5-diene-1-carboxylate => 4-Methylcatechol. cis-1,2-Dihydroxy-4-methylcyclohexa-3,5-diene-1-carboxylate + NADP+ <=> 4-Methylcatechol + CO2 + NADPH + H+ (R05293, EC 1.3.1.67). Catalysed by dihydroxycyclohexadiene carboxylate dehydrogenase: benD.
- 3,4-Dihydroxybenzoate => 3-Carboxy-cis,cis-muconate. 3,4-Dihydroxybenzoate + Oxygen <=> 3-Carboxy-cis,cis-muconate (R01631, EC 1.13.11.3). Catalysed by protocatechuate 3,4-dioxygenase, alpha subunit: UYA_20445; protocatechuate 3,4-dioxygenase, beta subunit: UYA_02150, UYA_20450.
- 3-Carboxy-cis,cis-muconate => 2-Carboxy-2,5-dihydro-5-oxofuran-2-acetate. 2-Carboxy-2,5-dihydro-5-oxofuran-2-acetate <=> 3-Carboxy-cis,cis-muconate (R03307, EC 5.5.1.2). Catalysed by 3-carboxy-cis,cis-muconate cycloisomerase: UYA_20350.
- 2-Carboxy-2,5-dihydro-5-oxofuran-2-acetate => 2-Oxo-2,3-dihydrofuran-5-acetate. 2-Carboxy-2,5-dihydro-5-oxofuran-2-acetate <=> 2-Oxo-2,3-dihydrofuran-5-acetate + CO2 (R03470, EC 4.1.1.44). Catalysed by 4-carboxymuconolactone decarboxylase: UYA_04155, UYA_20340.
- 4-Hydroxybenzoate => 3,4-Dihydroxybenzoate. 4-Hydroxybenzoate + Oxygen + NADPH + H+ <=> 3,4-Dihydroxybenzoate + NADP+ + H2O (R01298, EC 1.14.13.2). Catalysed by p-hydroxybenzoate 3-monooxygenase: UYA_20305.
- Benzoate => (1R,6S)-1,6-Dihydroxycyclohexa-2,4-diene-1-carboxylate. Benzoate + NADPH + H+ + Oxygen <=> (1R,6S)-1,6-Dihydroxycyclohexa-2,4-diene-1-carboxylate + NADP+ (R05622, EC 1.14.12.10). Catalysed by benzoate/toluate 1,2-dioxygenase subunit alpha: UYA_06680, UYA_20420; benzoate/toluate 1,2-dioxygenase subunit beta: UYA_06685, UYA_20415; benzoate/toluate 1,2-dioxygenase reductase component: UYA_06690, UYA_20410.
- 2,3-Dihydroxytoluene => 2-Hydroxy-6-keto-2,4-heptadienoate. 2,3-Dihydroxytoluene + Oxygen <=> 2-Hydroxy-6-keto-2,4-heptadienoate (R04089, EC 1.13.11.2). Catalysed by catechol 2,3-dioxygenase: UYA_06705, UYA_06995, UYA_20170.
- Toluene => o-Cresol. Toluene + Oxygen + NADH + H+ <=> o-Cresol + NAD+ + H2O (R03560, EC 1.14.13.243). Catalysed by phenol/toluene 2-monooxygenase (NADH) P3/A3: UYA_20190; phenol/toluene 2-monooxygenase (NADH) P1/A1: UYA_20200; phenol/toluene 2-monooxygenase (NADH) P2/A2: UYA_20195; phenol/toluene 2-monooxygenase (NADH) P4/A4: UYA_20185; phenol/toluene 2-monooxygenase (NADH) P5/A5: UYA_20180; phenol/toluene 2-monooxygenase (NADH) P0/A0: UYA_20205.
- o-Cresol => 2,3-Dihydroxytoluene. o-Cresol + Oxygen + NADH + H+ <=> 2,3-Dihydroxytoluene + NAD+ + H2O (R03608, EC 1.14.13.243). Catalysed by phenol/toluene 2-monooxygenase (NADH) P3/A3: UYA_20190; phenol/toluene 2-monooxygenase (NADH) P1/A1: UYA_20200; phenol/toluene 2-monooxygenase (NADH) P2/A2: UYA_20195; phenol/toluene 2-monooxygenase (NADH) P4/A4: UYA_20185; phenol/toluene 2-monooxygenase (NADH) P5/A5: UYA_20180; phenol/toluene 2-monooxygenase (NADH) P0/A0: UYA_20205.
- Salicylate => Catechol. Salicylate + Oxygen + NADH + H+ <=> Catechol + CO2 + NAD+ + H2O (R00818, EC 1.14.13.1). Catalysed by salicylate hydroxylase: UYA_07000.
- Phenol => 4-Hydroxybenzoate. 4-Hydroxybenzoate <=> Phenol + CO2 (R01238, EC 4.1.1.61). Catalysed by flavin prenyltransferase: UYA_19920.
- epsilon-Caprolactone => 6-Hydroxyhexanoic acid. epsilon-Caprolactone + H2O <=> 6-Hydroxyhexanoic acid (R03751, EC 3.1.1.83). Catalysed by epsilon-lactone hydrolase: UYA_14495.
- 3-Vinylcatechol => 2-Hydroxy-6-oxoocta-2,4,7-trienoate. 3-Vinylcatechol + Oxygen <=> 2-Hydroxy-6-oxoocta-2,4,7-trienoate (R05404, EC 1.13.11.2). Catalysed by catechol 2,3-dioxygenase: UYA_06705, UYA_06995, UYA_20170.
- 2-Hydroxy-6-oxoocta-2,4,7-trienoate => Acrylic acid + 2-Hydroxy-2,4-pentadienoate. 2-Hydroxy-6-oxoocta-2,4,7-trienoate + H2O <=> 2-Hydroxy-2,4-pentadienoate + Acrylic acid (R05362, EC 3.7.1.9). Catalysed by 2-hydroxymuconate-semialdehyde hydrolase: UYA_06715, UYA_06985, UYA_20160.
- 1,1-Dichloro-2,2-bis(4-chlorophenyl)ethylene => cis-3-[2,2-Dichloro-1-(4-chlorophenyl)vinyl]-6-chlorocyclohexa-3,5-diene-1,2-diol. 1,1-Dichloro-2,2-bis(4-chlorophenyl)ethylene + NADH + H+ + Oxygen <=> cis-3-[2,2-Dichloro-1-(4-chlorophenyl)vinyl]-6-chlorocyclohexa-3,5-diene-1,2-diol + NAD+ (R05475, EC 1.14.12.-). Catalysed by biphenyl 2,3-dioxygenase subunit alpha: UYA_07100; biphenyl 2,3-dioxygenase ferredoxin component: UYA_07085.
- 1,1-Dichloro-2-(dihydroxy-4'-chlorophenyl)-2-(4'-chlorophenyl)ethylene => 6-Oxo-2-hydroxy-7-(4'-chlorophenyl)-3,8,8-trichloroocta-2E,4E,7E-trienoate. 1,1-Dichloro-2-(dihydroxy-4'-chlorophenyl)-2-(4'-chlorophenyl)ethylene + Oxygen <=> 6-Oxo-2-hydroxy-7-(4'-chlorophenyl)-3,8,8-trichloroocta-2E,4E,7E-trienoate (R05256, EC 1.13.11.-). Catalysed by biphenyl-2,3-diol 1,2-dioxygenase: UYA_07070.
- 1-Hydroxy-2-naphthoate => Naphthalene-1,2-diol. 1-Hydroxy-2-naphthoate + NADH + H+ + Oxygen <=> Naphthalene-1,2-diol + CO2 + NAD+ + H2O (R05632, EC 1.14.13.1). Catalysed by salicylate hydroxylase: UYA_07000.
- (4R,7R)-4-Isopropenyl-7-methyl-2-oxo-oxepanone => (3R)-6-Hydroxy-3-isopropenyl-heptanoate. (4R,7R)-4-Isopropenyl-7-methyl-2-oxo-oxepanone + H2O <=> (3R)-6-Hydroxy-3-isopropenyl-heptanoate (R06390, EC 3.1.1.83). Catalysed by epsilon-lactone hydrolase: UYA_14495.
- 3-Methylsalicylate => 2,3-Dihydroxytoluene. 3-Methylsalicylate + Oxygen + NADH + H+ <=> 2,3-Dihydroxytoluene + NAD+ + CO2 + H2O (R06915, EC 1.14.13.1). Catalysed by salicylate hydroxylase: UYA_07000.
- 1-Hydroxymethylnaphthalene => 1-Naphthaldehyde. 1-Hydroxymethylnaphthalene + NAD+ <=> 1-Naphthaldehyde + NADH + H+ (R06917, EC 1.1.1.1). Catalysed by S-(hydroxymethyl)glutathione dehydrogenase / alcohol dehydrogenase: UYA_16040; alcohol dehydrogenase, propanol-preferring: UYA_00530.
- (2-Naphthyl)methanol => 2-Naphthaldehyde. (2-Naphthyl)methanol + NAD+ <=> 2-Naphthaldehyde + NADH + H+ (R06927, EC 1.1.1.1). Catalysed by S-(hydroxymethyl)glutathione dehydrogenase / alcohol dehydrogenase: UYA_16040; alcohol dehydrogenase, propanol-preferring: UYA_00530.
- 2-Fluorobenzoate => 6-Fluorocyclohexadiene-cis,cis-1,2-diol-1-carboxylate. 2-Fluorobenzoate + NADH + H+ + Oxygen <=> 6-Fluorocyclohexadiene-cis,cis-1,2-diol-1-carboxylate + NAD+ (R08101, EC 1.14.12.10). Catalysed by benzoate/toluate 1,2-dioxygenase subunit alpha: UYA_06680, UYA_20420; benzoate/toluate 1,2-dioxygenase subunit beta: UYA_06685, UYA_20415; benzoate/toluate 1,2-dioxygenase reductase component: UYA_06690, UYA_20410.
- 3-Fluorobenzoate => 5-Fluorocyclohexadiene-cis,cis-1,2-diol-1-carboxylate. 3-Fluorobenzoate + NADH + H+ + Oxygen <=> 5-Fluorocyclohexadiene-cis,cis-1,2-diol-1-carboxylate + NAD+ (R08109, EC 1.14.12.10). Catalysed by benzoate/toluate 1,2-dioxygenase subunit alpha: UYA_06680, UYA_20420; benzoate/toluate 1,2-dioxygenase subunit beta: UYA_06685, UYA_20415; benzoate/toluate 1,2-dioxygenase reductase component: UYA_06690, UYA_20410.
- 5-Fluorocyclohexadiene-cis,cis-1,2-diol-1-carboxylate => 4-Fluorocatechol. 5-Fluorocyclohexadiene-cis,cis-1,2-diol-1-carboxylate + NAD+ <=> 4-Fluorocatechol + NADH + CO2 + H+ (R08112, EC 1.3.1.25). Catalysed by dihydroxycyclohexadiene carboxylate dehydrogenase: benD.
- 4-Fluorobenzoate => 4-Fluorocyclohexadiene-cis,cis-1,2-diol-1-carboxylate. 4-Fluorobenzoate + NADH + H+ + Oxygen <=> 4-Fluorocyclohexadiene-cis,cis-1,2-diol-1-carboxylate + NAD+ (R08110, EC 1.14.12.10). Catalysed by benzoate/toluate 1,2-dioxygenase subunit alpha: UYA_06680, UYA_20420; benzoate/toluate 1,2-dioxygenase subunit beta: UYA_06685, UYA_20415; benzoate/toluate 1,2-dioxygenase reductase component: UYA_06690, UYA_20410.
- 4-Fluorocyclohexadiene-cis,cis-1,2-diol-1-carboxylate => 4-Fluorocatechol. 4-Fluorocyclohexadiene-cis,cis-1,2-diol-1-carboxylate + NAD+ <=> 4-Fluorocatechol + NADH + CO2 + H+ (R08113, EC 1.3.1.25). Catalysed by dihydroxycyclohexadiene carboxylate dehydrogenase: benD.

Modules complete in this genome:
- Benzene degradation, benzene => catechol (M00548)
- Benzoate degradation, benzoate => catechol / methylbenzoate => methylcatechol (M00551)
- Catechol ortho-cleavage, catechol => 3-oxoadipate (M00568)
- Catechol meta-cleavage, catechol => acetyl-CoA / 4-methylcatechol => propanoyl-CoA (M00569)
